NT5004 (franciscozorrilla/melanie_screen_GEMs): Murein Biosynthesis
Organism: an organism or community that the file does not name
11 reactions and 6 genes.
The model file names no subsystems; reactions are grouped by the subsystem or pathway that their identifiers have in BiGG, VMH, KEGG or MetaCyc, so a group may be only a fragment of its pathway.

1. Murein D,D-carboxypeptidase (murein5p3p) (periplasm) (MDDCP5pp), EC 3.4.16.4
   H2O + Two linked disacharide pentapeptide and tripeptide murein units (uncrosslinked, middle of chain) → D-Alanine + Two linked disacharide tetrapeptide and tripeptide murein units (uncrosslinked, middle of chain)  (periplasm)
   Genes: NZ_CP040530_1_1066

2. Murein polymerizing transglycosylase (MPTG)
   2 Undecaprenyl-diphospho-N-acetylmuramoyl-(N-acetylglucosamine)-L-ala-D-glu-meso-2,6-diaminopimeloyl-D-ala-D-ala [cytosol] → 2 H+ [cytosol] + 2 Undecaprenyl diphosphate [cytosol] + Two linked disacharide pentapeptide murein units (uncrosslinked, middle of chain) [periplasm]
   Genes: NZ_CP040530_1_1339 or NZ_CP040530_1_2873 or NZ_CP040530_1_3461

3. Murein crosslinking transpeptidase 1A:(A2pm->D-ala) (periplasm) (MCTP1App)
   Two linked disacharide pentapeptide murein units (uncrosslinked, middle of chain) → D-Alanine + Two disacharide linked murein units, pentapeptide crosslinked tetrapeptide (A2pm->D-ala) (middle of chain)  (periplasm)
   Genes: NZ_CP040530_1_1711

4. Murein D,D-carboxypeptidase (murein5px4p) (periplasm) (MDDCP1pp), EC 3.4.16.4
   H2O + Two disacharide linked murein units, pentapeptide crosslinked tetrapeptide (A2pm->D-ala) (middle of chain) → D-Alanine + Two disacharide linked murein units, tetrapeptide corsslinked tetrapeptide (A2pm->D-ala) (middle of chain)  (periplasm)
   Genes: NZ_CP040530_1_1066

5. Murein crosslinking transpeptidase 1B:(A2pm->A2pm) (periplasm) (MCTP1Bpp)
   Two linked disacharide pentapeptide murein units (uncrosslinked, middle of chain) → D-Alanyl-D-alanine + Two disacharide linked murein units, pentapeptide corsslinked tripeptide (A2pm->A2pm) (middle of chain)  (periplasm)
   Genes: NZ_CP040530_1_1711

6. Murein L,D-carboxypeptidase (murein5px3p) (periplasm) (MLDCP3App), EC 3.4.17.13
   H2O + Two disacharide linked murein units, pentapeptide corsslinked tripeptide (A2pm->A2pm) (middle of chain) → D-Alanyl-D-alanine + Two disacharide linked murein units, tripeptide crosslinked tripeptide (A2pm->A2pm) (middle of chain)  (periplasm)

7. Murein D,D-carboxypeptidase (murein5p5p) (periplasm) (MDDCP3pp), EC 3.4.16.4
   H2O + Two linked disacharide pentapeptide murein units (uncrosslinked, middle of chain) → D-Alanine + Two linked disacharide pentapeptide and tetrapeptide murein units (uncrosslinked, middle of chain)  (periplasm)
   Genes: NZ_CP040530_1_1066

8. Murein D,D-carboxypeptidase (murein5p4p) (periplasm) (MDDCP4pp), EC 3.4.16.4
   H2O + Two linked disacharide pentapeptide and tetrapeptide murein units (uncrosslinked, middle of chain) → D-Alanine + Two linked disacharide tetrapeptide murein units (uncrosslinked, middle of chain)  (periplasm)
   Genes: NZ_CP040530_1_1066

9. Murein polymerizing transglycosylase 2 (three linked units) (MPTG2)
   Undecaprenyl-diphospho-N-acetylmuramoyl-(N-acetylglucosamine)-L-ala-D-glu-meso-2,6-diaminopimeloyl-D-ala-D-ala [cytosol] + Two linked disacharide pentapeptide murein units (uncrosslinked, middle of chain) [periplasm] → H+ [cytosol] + Undecaprenyl diphosphate [cytosol] + Three linked disacharide pentapeptide murein units (uncrosslinked, middle of chain) [periplasm]
   Genes: NZ_CP040530_1_2873 or NZ_CP040530_1_358

10. Murein crosslinking transpeptidase 1A:(A2pm->D-ala) (periplasm) (MCTP2App)
   Three linked disacharide pentapeptide murein units (uncrosslinked, middle of chain) → 2 D-Alanine + Three disacharide linked murein units (pentapeptide crosslinked tetrapeptide (A2pm->D-ala) tetrapeptide corsslinked tetrapeptide (A2pm->D-ala)) (middle of chain)  (periplasm)
   Genes: NZ_CP040530_1_1711

11. Murein D,D-carboxypeptidase (murein5px4px4p) (periplasm) (MDDCP2pp), EC 3.4.16.4
   H2O + Three disacharide linked murein units (pentapeptide crosslinked tetrapeptide (A2pm->D-ala) tetrapeptide corsslinked tetrapeptide (A2pm->D-ala)) (middle of chain) → D-Alanine + Three disacharide linked murein units (tetrapeptide crosslinked tetrapeptide (A2pm->D-ala) & tetrapeptide corsslinked tetrapeptide (A2pm->D-ala)) (middle of chain)  (periplasm)
   Genes: NZ_CP040530_1_1066

Genes: NZ_CP040530_1_1711, NZ_CP040530_1_1066, NZ_CP040530_1_1339, NZ_CP040530_1_2873, NZ_CP040530_1_3461, NZ_CP040530_1_358